Path2Models BMID000000141699: Pentose phosphate pathway
Organism: Nocardia farcinica (strain IFM 10152)
20 reactions and 20 genes.
The model assigns no subsystems; reactions are grouped by the KEGG pathway of their KEGG reaction, so a group may be only a fragment of its pathway. Arrows are two-way because the pipeline did not curate directions.

- D-fructofuranose 1,6-bisphosphate(4-) ⇌ D-glyceraldehyde 3-phosphate + glycerone phosphate in the intracellular. D-fructose-1,6-bisphosphate D-glyceraldehyde-3-phosphate-lyase (glycerone-phosphate-forming) (EC 4.1.2.13), encoded by fbaA [nfa53820].
- D-glyceraldehyde 3-phosphate + acetaldehyde ⇌ 2-deoxy-D-ribofuranose 5-phosphate(2-) in the intracellular. 2-deoxy-D-ribose-5-phosphate acetaldehyde-lyase (D-glyceraldehyde-3-phosphate-forming) (EC 4.1.2.4), encoded by deoC [nfa52030].
- H(+) + 2-deoxy-D-ribofuranose 5-phosphate(2-) + ADP ⇌ ATP + Deoxyribose in the intracellular. R02750 (EC 2.7.1.15), encoded by NFA_RS06950 [nfa13700] or NFA_RS14555 [nfa29140].
- sedoheptulose 7-phosphate(2-) + D-glyceraldehyde 3-phosphate ⇌ D-xylulose 5-phosphate(2-) + D-ribose 5-phosphate in the intracellular. Sedoheptulose-7-phosphate:D-glyceraldehyde-3-phosphate glycolaldehyde transferase (EC 2.2.1.1), encoded by NFA_RS16140 [nfa32320] or NFA_RS16145 [nfa32330] or tkt [nfa35730].
- H(+) + AMP + 5-phosphoribosyl diphosphate ⇌ ATP + D-ribose 5-phosphate in the intracellular. ATP:D-ribose-5-phosphate diphosphotransferase (EC 2.7.6.1), encoded by NFA_RS24205 [nfa48790].
- H(+) + ADP + D-ribose 5-phosphate ⇌ ATP + beta-D-ribose in the intracellular. ATP:D-ribose 5-phosphotransferase (EC 2.7.1.15), encoded by NFA_RS06950 [nfa13700] or NFA_RS14555 [nfa29140].
- D-ribulose 5-phosphate(2-) ⇌ D-ribose 5-phosphate in the intracellular. D-ribose-5-phosphate aldose-ketose-isomerase (EC 5.3.1.20, 5.3.1.6), encoded by NFA_RS06725 [nfa13270].
- alpha-D-ribose 1-phosphate(2-) ⇌ D-ribose 5-phosphate in the intracellular. D-Ribose 1,5-phosphomutase (EC 5.4.2.2, 5.4.2.7), encoded by pgm [nfa44530].
- D-xylulose 5-phosphate(2-) ⇌ D-ribulose 5-phosphate(2-) in the intracellular. D-Ribulose-5-phosphate 3-epimerase (EC 5.1.3.1), encoded by rpe [nfa36030].
- CO(2) + D-ribulose 5-phosphate(2-) + NADPH ⇌ 6-phosphonatooxy-D-gluconate + NADP(+) in the intracellular. 6-phospho-D-gluconate:NADP+ 2-oxidoreductase (decarboxylating) (EC 1.1.1.-, 1.1.1.44), encoded by gndA [nfa11750] or gnd [nfa54570].
- H2O + 6-O-phosphono-D-glucono-1,5-lactone ⇌ H(+) + 6-phosphonatooxy-D-gluconate in the intracellular. 6-Phospho-D-glucono-1,5-lactone lactonohydrolase (EC 3.1.1.31), encoded by pgl [nfa35770].
- H(+) + 6-phosphonatooxy-D-gluconate + ADP ⇌ ATP + D-gluconate in the intracellular. ATP:D-Gluconate 6-phosphotransferase (EC 2.7.1.12), encoded by NFA_RS11870 [nfa23660].
- H(+) + 6-O-phosphono-D-glucono-1,5-lactone + NADPH ⇌ NADP(+) + beta-D-glucose 6-phosphate(2-) in the intracellular. D-glucose-6-phosphate:NADP+ 1-oxidoreductase (EC 1.1.1.49), encoded by zwf [nfa35750].
- alpha-D-glucose 6-phosphate(2-) ⇌ beta-D-glucose 6-phosphate(2-) in the intracellular. alpha-D-Glucose 6-phosphate ketol-isomerase (EC 5.1.3.15, 5.3.1.9), encoded by pgi [nfa49980].
- D-xylulose 5-phosphate(2-) + D-erythrose 4-phosphate(2-) ⇌ D-glyceraldehyde 3-phosphate + beta-D-fructofuranose 6-phosphate(2-) in the intracellular. D-Fructose 6-phosphate:D-glyceraldehyde-3-phosphate glycolaldehyde transferase (EC 2.2.1.1), encoded by NFA_RS16140 [nfa32320] or NFA_RS16145 [nfa32330] or tkt [nfa35730].
- D-erythrose 4-phosphate(2-) + beta-D-fructofuranose 6-phosphate(2-) ⇌ sedoheptulose 7-phosphate(2-) + D-glyceraldehyde 3-phosphate in the intracellular. sedoheptulose-7-phosphate:D-glyceraldehyde-3-phosphate glyceronetransferase (EC 2.2.1.2), encoded by tal [nfa35740].
- H(+) + D-fructofuranose 1,6-bisphosphate(4-) + ADP ⇌ ATP + beta-D-fructofuranose 6-phosphate(2-) in the intracellular. ATP:D-fructose-6-phosphate 1-phosphotransferase (EC 2.7.1.11), encoded by NFA_RS21065 [nfa42410] or glpX [nfa48000].
- H2O + D-fructofuranose 1,6-bisphosphate(4-) ⇌ beta-D-fructofuranose 6-phosphate(2-) + phosphate in the intracellular. D-Fructose-1,6-bisphosphate 1-phosphohydrolase (EC 3.1.3.11), encoded by glpX [nfa48000] or NFA_RS21065 [nfa42410].
- beta-D-fructofuranose 6-phosphate(2-) ⇌ alpha-D-glucose 6-phosphate(2-) in the intracellular. alpha-D-Glucose 6-phosphate ketol-isomerase (EC 5.3.1.9), encoded by pgi [nfa49980].
- H(+) + AMP + D-fructofuranose 1,6-bisphosphate(4-) ⇌ ADP + beta-D-fructofuranose 6-phosphate(2-) in the intracellular. ADP:D-fructose-6-phosphate 1-phosphotransferase (EC 2.7.1.146), encoded by NFA_RS21065 [nfa42410] or glpX [nfa48000].

Genes: fbaA, NFA_RS21065, glpX, pgi, NFA_RS06950, NFA_RS14555, deoC, NFA_RS24205, NFA_RS16140, NFA_RS16145, tkt, NFA_RS06725, rpe, gndA, gnd, pgl, zwf, NFA_RS11870, tal, pgm